One subsystem of AGORA2 Yersinia pseudotuberculosis B 7194, a genome-scale metabolic model of Yersinia pseudotuberculosis B 7194, version 2.01: 33 reactions and 40 genes.

1. L-2-aminohexanedioate:L-cysteine:L-valine ligase (AMP-forming, valine-inverting)
   L-2-aminoadipate(1-) + 3 ATP + L-cysteine + H2O + L-valine <-> 3 AMP + delta(L-2-Aminoadipyl)-L-cysteinyl-D-valine + 3 H+ + 3 Diphosphate  (cytosol)
   Genes: WP_012104668.1

2. dihydroxy-acid dehydratase (2,3-dihydroxy-3-methylbutanoate), EC 4.2.1.9
   (R)-2,3-Dihydroxy-3-methylbutanoate -> 3-methyl-2-oxobutanoate + H2O  (cytosol)
   Genes: 1324608.3.2844.peg

3. 3-methyl-2-oxobutanoate synthase, EC 2.3.3.13, 4.1.3.12
   3-Carboxy-3-hydroxy-4-methylpentanoate + CoA + H+ <-> 3-methyl-2-oxobutanoate + Acetyl-CoA + H2O  (cytosol)
   Genes: 1324608.3.1481.peg

4. Valine Transaminase, EC 2.6.1.42, 2.6.1.6
   2-Oxoglutarate + L-valine <-> 3-methyl-2-oxobutanoate + L-glutamate  (cytosol)
   Genes: 1324608.3.2846_18.peg

5. Valine-pyruvate aminotransferase, reversible, EC 2.6.1.66
   Pyruvate + L-valine <-> 3-methyl-2-oxobutanoate + L-alanine  (cytosol)
   Genes: 1324608.3.941.peg

6. Isoleucine Transaminase, EC 2.6.1.42
   2-Oxoglutarate + L-isoleucine <-> 3-methyl-2-oxopentanoate + L-glutamate  (cytosol)
   Genes: 1324608.3.2846_18.peg

7. 2-oxoisovalerate dehydrogenase (acylating; 3-methyl-2-oxopentanoate), EC 1.2.1.25
   3-methyl-2-oxopentanoate + CoA + NAD+ -> 2-methylbutanoyl-CoA(4-) + CO2 + NADH  (cytosol)

8. (S)-2-methylbutanoyl-CoA:oxygen 2,3-oxidoreductase, EC 1.3.8.1
   2 2-methylbutanoyl-CoA(4-) + O2 -> 2 2-methylcrotonoyl-CoA(4-) + 2 H2O  (cytosol)
   Genes: QZ34_RS13805

9. Leucine Transaminase, EC 2.6.1.42, 2.6.1.6, 2.6.1.67
   2-Oxoglutarate + L-leucine <-> 4-methyl-2-oxopentanoate + L-glutamate  (cytosol)
   Genes: 1324608.3.2846_18.peg

10. 2-oxoisovalerate dehydrogenase (acylating; 4-methyl-2-oxopentaoate), EC 1.2.1.25
   4-methyl-2-oxopentanoate + CoA + NAD+ <-> CO2 + Isovaleryl-CoA + NADH  (cytosol)

11. 3-Methylbutanoyl-CoA:(acceptor) 2,3-oxidoreductase, EC 1.3.8.4
   FAD + Isovaleryl-CoA <-> 3-methylbut-2-enoyl-CoA(4-) + FADH2  (cytosol)
   Genes: WP_032466613.1

12. 3 hydroxyisobutyrate dehydrogenase, EC 1.1.1.31
   3-hydroxy-2-methylpropanoate + NAD+ -> 2-methyl-3-oxopropanoate + H+ + NADH  (cytosol)
   Genes: QZ34_RS17325 or (QZ34_RS03005 or QZ34_RS07920) or QZ34_RS17325

13. methylmalonate-semialdehyde dehydrogenase, EC 1.2.1.27
   2-methyl-3-oxopropanoate + CoA + NAD+ -> CO2 + NADH + Propanoyl-CoA  (cytosol)
   Genes: QZ34_RS05340

14. (2R,3S)-3-methylmalate:NAD+ oxidoreductase
   D-erythro-3-Methylmalate + NAD+ -> 2-Oxobutanoate + CO2 + NADH  (cytosol)
   Genes: 1324608.3.1480.peg

15. (S)-2-Aceto-2-hydroxybutanoate pyruvate-lyase (carboxylating), EC 2.2.1.6
   2-Oxobutanoate + Hydroxy ethyl Thiamin diphosphate <-> (S)-2-Aceto-2-hydroxybutanoate + Thiamine diphosphate  (cytosol)
   Genes: 1324608.3.1484_6.peg or 1324608.3.1485_7.peg or 1324608.3.2847_7.peg or 1324608.3.2848_6.peg or 1324608.3.827_7.peg or 1324608.3.828_6.peg

16. (S)-2-Aceto-2-hydroxybutanoate isomerase, EC 1.1.1.86, 5.4.99.3
   (S)-2-Aceto-2-hydroxybutanoate <-> (R)-3-Hydroxy-3-methyl-2-oxopentanoate  (cytosol)
   Genes: (ilvC or QZ34_RS17920) or (ilvC or QZ34_RS17920)

17. (R)-2,3-Dihydroxy-3-methylpentanoate:NADP+ oxidoreductase, EC 1.1.1.86
   (R)-2,3-Dihydroxy-3-methylpentanoate + NADP+ <-> (R)-3-Hydroxy-3-methyl-2-oxopentanoate + H+ + NADPH  (cytosol)
   Genes: (QZ34_RS17920 or ilvC) or (ilvC or QZ34_RS17920)

18. ketol-acid reductoisomerase (2-Acetolactate), EC 1.1.1.86
   (S)-2-Aceto-2-hydroxybutanoate + H+ + NADPH <-> (R)-2,3-Dihydroxy-3-methylpentanoate + NADP+  (cytosol)
   Genes: 1324608.3.3749.peg

19. Dihydroxy-acid dehydratase (2,3-dihydroxy-3-methylpentanoate), EC 4.2.1.9
   (R)-2,3-Dihydroxy-3-methylpentanoate -> 3-methyl-2-oxopentanoate + H2O  (cytosol)
   Genes: 1324608.3.2844.peg

20. pyruvatethiamin diphosphate acetaldehydetransferase, EC 2.2.1.6
   H+ + Pyruvate + Thiamine diphosphate -> CO2 + Hydroxy ethyl Thiamin diphosphate  (cytosol)
   Genes: ((QZ34_RS13630 or QZ34_RS03960 or QZ34_RS07140) and (QZ34_RS13625 or ilvN or QZ34_RS07145 or QZ34_RS03955)) or QZ34_RS11405 or ilvB

21. 2-Acetolactate pyruvate-lyase (carboxylating), EC 2.2.1.6
   (S)-2-Acetolactate + Thiamine diphosphate <-> Hydroxy ethyl Thiamin diphosphate + Pyruvate  (cytosol)
   Genes: 1324608.3.1484_6.peg or 1324608.3.1485_7.peg or 1324608.3.2847_7.peg or 1324608.3.2848_6.peg or 1324608.3.827_7.peg or 1324608.3.828_6.peg

22. acetolactate synthase, EC 2.2.1.6
   H+ + 2 Pyruvate -> (S)-2-Acetolactate + CO2  (cytosol)
   Genes: ilvB

23. (S)-2-Acetolactate isomerase, EC 5.4.99.3, 1.1.1.86
   (S)-2-Acetolactate <-> 2-Oxo-3-hydroxyisovalerate  (cytosol)
   Genes: 1324608.3.3749.peg

24. ketol-acid reductoisomerase (2,3-dihydroxy-3-methylbutanoate), EC 1.1.1.86
   (R)-2,3-Dihydroxy-3-methylbutanoate + NADP+ <-> 2-Oxo-3-hydroxyisovalerate + H+ + NADPH  (cytosol)
   Genes: 1324608.3.3749.peg

25. ketol-acid reductoisomerase (2,3-dihydroxy-3-methylbutanoate), EC 1.1.1.86
   (R)-2,3-Dihydroxy-3-methylbutanoate + NADP+ <-> (S)-2-Acetolactate + H+ + NADPH  (cytosol)
   Genes: 1324608.3.3749.peg

26. Lipoamide synthase, EC 1.2.4.1
   S-Acetyldihydrolipoamide + Thiamine diphosphate -> Hydroxy ethyl Thiamin diphosphate + lipoamide  (cytosol)
   Genes: QZ34_RS11405

27. 3-isopropylmalate dehydrogenase (EC 1.1.1.85)
   3-Carboxy-2-hydroxy-4-methylpentanoate + NAD+ <-> 3-Carboxy-4-methyl-2-oxopentanoate + H+ + NADH  (cytosol)
   Genes: 1324608.3.1480.peg

28. 2-Oxo-4-methyl-3-carboxypentanoate decarboxylation, EC 1.1.1.85
   3-Carboxy-4-methyl-2-oxopentanoate + H+ -> 4-methyl-2-oxopentanoate + CO2  (cytosol)

29. 3-isopropylmalate dehydratase, EC 4.2.1.33
   3-Carboxy-2-hydroxy-4-methylpentanoate <-> 2-Isopropylmaleate + H2O  (cytosol)
   Genes: 1324608.3.1478_16.peg or 1324608.3.1479_15.peg

30. 2-isopropylmalate hydratase, EC 4.2.1.33
   2-Isopropylmaleate + H2O <-> 3-Carboxy-3-hydroxy-4-methylpentanoate  (cytosol)
   Genes: 1324608.3.1478_16.peg or 1324608.3.1479_15.peg

31. 2-Methylacetyl-CoA thiolase, EC 2.3.1.16
   2-methylacetoacetyl-CoA(4-) + CoA -> Acetyl-CoA + Propanoyl-CoA  (cytosol)
   Genes: fadI or QZ34_RS07915 or QZ34_RS03000 or fadA

32. (2R,3S)-2-methylmalyl-CoA hydro-lyase (2-methylfumaryl-CoA-forming)
   L-erythro-3-Methylmalyl-CoA <-> H2O + H+ + Mesaconyl-CoA  (cytosol)
   Genes: QZ34_RS07920 or QZ34_RS09490 or QZ34_RS09495 or EL213_RS12600 or QZ34_RS03005 or EL213_RS12595

33. methylmalonate-semialdehyde dehydrogenase (malonic semialdehyde), EC 1.2.1.27
   CoA + 3-oxopropanoate + NAD+ -> Acetyl-CoA + CO2 + NADH  (cytosol)
   Genes: QZ34_RS05340

Genes: QZ34_RS17920, ilvC, 1324608.3.1481.peg, 1324608.3.1484_6.peg, 1324608.3.1485_7.peg, 1324608.3.2847_7.peg, 1324608.3.2848_6.peg, 1324608.3.827_7.peg, 1324608.3.828_6.peg, ilvB, QZ34_RS13630, QZ34_RS03960, QZ34_RS07140, QZ34_RS13625, ilvN, QZ34_RS07145, QZ34_RS03955, QZ34_RS11405, QZ34_RS13805, WP_032466613.1, WP_012104668.1, 1324608.3.3749.peg, 1324608.3.2844.peg, QZ34_RS17325, QZ34_RS03005, QZ34_RS07920, 1324608.3.2846_18.peg, 1324608.3.1480.peg, 1324608.3.1478_16.peg, 1324608.3.1479_15.peg, fadI, QZ34_RS07915, QZ34_RS03000, fadA, QZ34_RS09490, QZ34_RS09495, EL213_RS12600, EL213_RS12595, QZ34_RS05340, 1324608.3.941.peg

Subsystem: Valine, leucine, and isoleucine metabolism